A KEGG organism pathway
Organism: Xanthomonas citri subsp. citri Aw12879 (Prokaryotes > Bacteria > other Gammaproteobacteria > Xanthomonas)
Derived from the reference map by orthology, which does not show that the pathway is active here.

## Reaction sequence 1 (genes listed for only part of it)
Step 1: D-Glyceraldehyde 3-phosphate + Pyruvate <=> 1-Deoxy-D-xylulose 5-phosphate. Pyruvate + D-Glyceraldehyde 3-phosphate <=> 1-Deoxy-D-xylulose 5-phosphate + CO2 (R05636, EC 2.2.1.7). Catalysed by 1-deoxy-D-xylulose-5-phosphate synthase: dxs (XCAW_02246).
Step 2: 1-Deoxy-D-xylulose 5-phosphate => 2-C-Methyl-D-erythritol 4-phosphate. 2-C-Methyl-D-erythritol 4-phosphate + NADP+ <=> 1-Deoxy-D-xylulose 5-phosphate + NADPH + H+ (R05688, EC 1.1.1.267). Catalysed by 1-deoxy-D-xylulose-5-phosphate reductoisomerase: dxr (XCAW_02929).
Step 3: 2-C-Methyl-D-erythritol 4-phosphate => 4-(Cytidine 5'-diphospho)-2-C-methyl-D-erythritol. 2-C-Methyl-D-erythritol 4-phosphate + CTP <=> 4-(Cytidine 5'-diphospho)-2-C-methyl-D-erythritol + Diphosphate (R05633, EC 2.7.7.60). Catalysed by 2-C-methyl-D-erythritol 4-phosphate cytidylyltransferase: ispD (XCAW_02349).
Step 4: 4-(Cytidine 5'-diphospho)-2-C-methyl-D-erythritol => 2-Phospho-4-(cytidine 5'-diphospho)-2-C-methyl-D-erythritol. 4-(Cytidine 5'-diphospho)-2-C-methyl-D-erythritol + ATP <=> 2-Phospho-4-(cytidine 5'-diphospho)-2-C-methyl-D-erythritol + ADP (R05634, EC 2.7.1.148). Catalysed by 4-diphosphocytidyl-2-C-methyl-D-erythritol kinase: ispE (XCAW_03634).
Step 5: 2-Phospho-4-(cytidine 5'-diphospho)-2-C-methyl-D-erythritol => 2-C-Methyl-D-erythritol 2,4-cyclodiphosphate. 2-Phospho-4-(cytidine 5'-diphospho)-2-C-methyl-D-erythritol <=> 2-C-Methyl-D-erythritol 2,4-cyclodiphosphate + CMP (R05637, EC 4.6.1.12). Catalysed by 2-C-methyl-D-erythritol 2,4-cyclodiphosphate synthase: ispF (XCAW_02348).
Step 6: 2-C-Methyl-D-erythritol 2,4-cyclodiphosphate => 1-Hydroxy-2-methyl-2-butenyl 4-diphosphate. 2-C-Methyl-D-erythritol 2,4-cyclodiphosphate + 2 Reduced ferredoxin <=> 1-Hydroxy-2-methyl-2-butenyl 4-diphosphate + H2O + 2 Oxidized ferredoxin (R08689, EC 1.17.7.1). Catalysed by (E)-4-hydroxy-3-methylbut-2-enyl-diphosphate synthase: gcpE (XCAW_02606). Alternatively: 1-Hydroxy-2-methyl-2-butenyl 4-diphosphate + H2O + Oxidized flavodoxin <=> 2-C-Methyl-D-erythritol 2,4-cyclodiphosphate + Reduced flavodoxin (R10859, EC 1.17.7.3). Catalysed by (E)-4-hydroxy-3-methylbut-2-enyl-diphosphate synthase: gcpE.
Step 7: 1-Hydroxy-2-methyl-2-butenyl 4-diphosphate => Isopentenyl diphosphate. 1-Hydroxy-2-methyl-2-butenyl 4-diphosphate + 2 Reduced ferredoxin + 2 H+ <=> Isopentenyl diphosphate + 2 Oxidized ferredoxin + H2O (R05884, EC 1.17.7.4). Catalysed by 4-hydroxy-3-methylbut-2-en-1-yl diphosphate reductase: lytB (XCAW_03097).
Step 8: Isopentenyl diphosphate <=> Dimethylallyl diphosphate. Reaction R01123. No gene is listed for this step.

## Reaction sequence 2 (genes listed for only part of it)
Step 1: Dimethylallyl diphosphate + Isopentenyl diphosphate => Geranyl diphosphate. Dimethylallyl diphosphate + Isopentenyl diphosphate <=> Diphosphate + Geranyl diphosphate (R01658, EC 2.5.1.1). Catalysed by farnesyl diphosphate synthase: ispA (XCAW_01411).
Step 2: Geranyl diphosphate + Isopentenyl diphosphate => trans,trans-Farnesyl diphosphate. Geranyl diphosphate + Isopentenyl diphosphate <=> Diphosphate + trans,trans-Farnesyl diphosphate (R02003, EC 2.5.1.10). Catalysed by farnesyl diphosphate synthase: ispA.
Step 3: trans,trans-Farnesyl diphosphate + Isopentenyl diphosphate => Geranylgeranyl diphosphate. Reaction R02061. No gene is listed for this step.

## Further reactions
- Acetyl-CoA <=> Acetoacetyl-CoA. 2 Acetyl-CoA <=> CoA + Acetoacetyl-CoA (R00238, EC 2.3.1.9). Catalysed by acetyl-CoA C-acetyltransferase: paaJ (XCAW_00610), paaJ (XCAW_02998).
- 1-Hydroxy-2-methyl-2-butenyl 4-diphosphate => Dimethylallyl diphosphate. Dimethylallyl diphosphate + 2 Oxidized ferredoxin + H2O <=> 1-Hydroxy-2-methyl-2-butenyl 4-diphosphate + 2 Reduced ferredoxin + 2 H+ (R08210, EC 1.17.7.4). Catalysed by 4-hydroxy-3-methylbut-2-en-1-yl diphosphate reductase: lytB.
- trans,trans-Farnesyl diphosphate => di-trans,poly-cis-Undecaprenyl diphosphate. trans,trans-Farnesyl diphosphate + 8 Isopentenyl diphosphate <=> di-trans,poly-cis-Undecaprenyl diphosphate + 8 Diphosphate (R06447, EC 2.5.1.31). Catalysed by undecaprenyl diphosphate synthase: uppS (XCAW_02927).
- trans,trans-Farnesyl diphosphate => all-trans-Octaprenyl diphosphate. trans,trans-Farnesyl diphosphate + 5 Isopentenyl diphosphate <=> all-trans-Octaprenyl diphosphate + 5 Diphosphate (R09248, EC 2.5.1.90). Catalysed by octaprenyl-diphosphate synthase: ispA (XCAW_03183).

## Compounds on the reference map, across all species
Pyruvate; Acetyl-CoA; D-Glyceraldehyde 3-phosphate; Isopentenyl diphosphate; Dimethylallyl diphosphate; Acetoacetyl-CoA; Geranyl diphosphate; Geranylgeranyl diphosphate; (S)-3-Hydroxy-3-methylglutaryl-CoA; (R)-Mevalonate; trans,trans-Farnesyl diphosphate; (R)-5-Phosphomevalonate; (2E,6E)-Farnesol; (R)-5-Diphosphomevalonate; all-trans-Hexaprenyl diphosphate; cis-1,4-Polyisoprene; 2-trans,6-trans-Farnesal; all-trans-Nonaprenyl diphosphate; all-trans-Octaprenyl diphosphate; all-trans-Heptaprenyl diphosphate; Protein C-terminal S-farnesyl-L-cysteine; di-trans,poly-cis-Undecaprenyl diphosphate; Protein C-terminal S-farnesyl-L-cysteine methyl ester; Phytyl diphosphate; ditrans,polycis-Polyprenyl diphosphate; Polyprenol; 2-C-Methyl-D-erythritol 4-phosphate; 4-(Cytidine 5'-diphospho)-2-C-methyl-D-erythritol; 2-Phospho-4-(cytidine 5'-diphospho)-2-C-methyl-D-erythritol; 1-Deoxy-D-xylulose 5-phosphate; 2-C-Methyl-D-erythritol 2,4-cyclodiphosphate; 1-Hydroxy-2-methyl-2-butenyl 4-diphosphate; Isoprene; 2-cis,6-trans-Farnesyl diphosphate; all-trans-Decaprenyl diphosphate; trans,octacis-Decaprenyl diphosphate; Farnesylcysteine; 2-cis,6-cis-Farnesyl diphosphate; tritrans,heptacis-Undecaprenyl diphosphate; trans,polycis-Polyprenyl diphosphate; S-Farnesyl protein; trans,trans-Farnesyl phosphate; Isopentenyl phosphate; (R)-Mevalonate 3-phosphate; (R)-Mevalonate 3,5-bisphosphate; trans-Anhydromevalonate 5-phosphate

The pathway described above: Terpenoid backbone biosynthesis - Xanthomonas citri subsp. citri Aw12879
KEGG pathway xci00900
Class: Metabolism > Metabolism of terpenoids and polyketides

Terpenoids, also known as isoprenoids, are a large class of natural products consisting of isoprene (C5) units. There are two biosynthetic pathways, the mevalonate pathway and the non-mevalonate pathway or the MEP/DOXP pathway, for the terpenoid building blocks: isopentenyl diphosphate (IPP) and dimethylallyl diphosphate (DMAPP). The action of prenyltransferases then generates higher-order building blocks: geranyl diphosphate (GPP), farsenyl diphosphate (FPP), and geranylgeranyl diphosphate (GGPP), which are the precursors of monoterpenoids (C10), sesquiterpenoids (C15), and diterpenoids (C20), respectively. Condensation of these building blocks gives rise to the precursors of sterols (C30) and carotenoids (C40). The MEP/DOXP pathway is absent in higher animals and fungi, but in green plants the MEP/DOXP and mevalonate pathways co-exist in separate cellular compartments. The MEP/DOXP pathway, operating in the plastids, is responsible for the formation of essential oil monoterpenes and linalyl acetate, some sesquiterpenes, diterpenes, and carotenoids and phytol. The mevalonate pathway, operating in the cytosol, gives rise to triterpenes, sterols, and most sesquiterpenes.

## Related pathways
- Glycolysis / Gluconeogenesis; Ubiquinone and other terpenoid-quinone biosynthesis; Cysteine and methionine metabolism
